Aminosugar metabolism in Streptococcus agalactiae SA20 06
Subsystem of AGORA2 Streptococcus agalactiae SA20 06, a genome-scale metabolic model of Streptococcus agalactiae SA20 06, version 2.01. It holds 15 reactions and 14 genes.

- N-acetyl-D-glucosamine + ATP => N-acetyl-D-glucosamine 6-phosphate(2-) + ADP + H+ in the cytosol. N-Acetylglucosamine Kinase (EC 2.7.1.59), no gene assigned.
- N-acetyl-D-glucosamine 6-phosphate(2-) + H2O => Acetate + D-Glucosamine 6-phosphate in the cytosol. N-Acetylglucosamine-6-Phosphate Deacetylase (EC 3.5.1.25), encoded by Streptococcus_agalactiae_SA20_06.fna.RAST.CDS.35.
- D-Glucosamine 6-phosphate + H2O => D-Fructose 6-phosphate + Ammonium in the cytosol. Glucosamine-6-Phosphate Deaminase (EC 3.5.99.6), encoded by Streptococcus_agalactiae_SA20_06.fna.RAST.CDS.735.
- D-Fructose 6-phosphate + L-glutamine => D-Glucosamine 6-phosphate + L-glutamate in the cytosol. Glutamine-Fructose-6-Phosphate Transaminase (EC 2.6.1.16), encoded by 1231389.3.836.peg.
- N-acetyl-D-mannosamine 6-phosphate(2-) <=> N-acetyl-D-glucosamine 6-phosphate(2-) in the cytosol. N-acetylmannosamine 6-phosphate epimerase (EC 5.1.3.9), encoded by Streptococcus_agalactiae_SA20_06.fna.RAST.CDS.202.
- N-Acetyl-D-glucosamine 1-phosphate + H+ + UTP => Diphosphate + UDP-N-acetyl-alpha-D-glucosamine(2-) in the cytosol. UDP-N-Acetylglucosamine Diphosphorylase (EC 2.7.7.23), encoded by 1231389.3.1330_5_4.peg.
- UDP-N-acetyl-alpha-D-glucosamine(2-) <=> UDP-N-acetyl-D-mannosamine in the cytosol. UDP-N-acetylglucosamine 2-epimerase (EC 5.1.3.14), encoded by Streptococcus_agalactiae_SA20_06.fna.RAST.CDS.1080.
- UDP-N-acetyl-D-mannosamine + Undecaprenyl diphospho N-acetyl-glucosamine <=> N-Acetyl-beta-D-mannosaminyl-1,4-N-acetyl-D- glucosaminyldiphosphoundecaprenol + H+ + UDP in the cytosol. beta-1,4-N-acetylmannosaminyltransferase (EC 2.4.1.187), no gene assigned.
- H2O + UDP-N-acetyl-alpha-D-glucosamine(2-) <=> N-acetyl-D-mannosamine + H+ + UDP in the cytosol. UDP-N-acetyl-D-glucosamine 2-epimerase (Hydrolysis) (EC 3.2.1.183, 5.1.3.14, 5.1.3.7), encoded by Streptococcus_agalactiae_SA20_06.fna.RAST.CDS.1080.
- N-acetyl-D-mannosamine + H2O + Phosphoenolpyruvate => N-acetylneuraminate + phosphate in the cytosol. N-acetylneuraminate synthase (EC 2.5.1.56, 4.1.3.19), encoded by Streptococcus_agalactiae_SA20_06.fna.RAST.CDS.1081.
- N-acetylneuraminate => N-acetyl-D-mannosamine + Pyruvate in the cytosol. N-Acetylneuraminate lyase (EC 4.1.3.3), encoded by Streptococcus_agalactiae_SA20_06.fna.RAST.CDS.209.
- N-acetyl-D-mannosamine + ATP => N-acetyl-D-mannosamine 6-phosphate(2-) + ADP + H+ in the cytosol. N-Acetyl-D-Mannosamine Kinase (EC 2.7.1.60), encoded by Streptococcus_agalactiae_SA20_06.fna.RAST.CDS.210.
- N-acetylneuraminate + CTP => CMP-N-acetyl-beta-neuraminate(2-) + Diphosphate in the cytosol. CMP Sialic Acid Synthase (EC 2.7.7.43), encoded by Streptococcus_agalactiae_SA20_06.fna.RAST.CDS.1078.
- UDP-N-acetyl-alpha-D-glucosamine(2-) <=> UDP-N-acetyl-D-galactosamine(2-) in the cytosol. UDP-N-Acetylglucosamine 4-Epimerase (EC 5.1.3.7), encoded by Streptococcus_agalactiae_SA20_06.fna.RAST.CDS.1718 or Streptococcus_agalactiae_SA20_06.fna.RAST.CDS.450.
- Phosphoenolpyruvate + UDP-N-acetyl-alpha-D-glucosamine(2-) <=> phosphate + UDP-N-acetyl-3-O-(1-carboxyvinyl)-D-glucosamine in the cytosol. UDP-N-acetylglucosamine 1-carboxyvinyltransferase (EC 2.5.1.7), encoded by Streptococcus_agalactiae_SA20_06.fna.RAST.CDS.811 or Streptococcus_agalactiae_SA20_06.fna.RAST.CDS.784.